Erysipelotrichaceae bacterium 5_2_54FAA (cgj-tang/MAMBO_MCMC_run): Nucleotide Metabolism
Organism: Erysipelotrichaceae bacterium
3 reactions and 3 genes.
The model file names no subsystems; reactions are grouped by the subsystem or pathway that their identifiers have in BiGG, VMH, KEGG or MetaCyc, so a group may be only a fragment of its pathway.

- AMP + triphosphate(5-) <=> ADP + Diphosphate in the cytosol. adenylate kinase (Inorganic triphosphate) (EC 2.7.4.3), encoded by 0000000.0.peg.2821 [g46].
- 5-amino-1-(5-phospho-D-ribosyl)imidazole + ATP + Bicarbonate => 5-amino-1-(5-phospho-D-ribosyl)imidazole-4-carboxylate + ADP + H+ + phosphate in the cytosol. Phosphoribosylaminoimidazole carboxylase (EC 4.1.1.21), encoded by 552396.3.peg.378 [g63].
- ATP + Ammonium + UTP => ADP + CTP + 2 H+ + phosphate in the cytosol. CTP synthase (NH3) (EC 6.3.4.2), encoded by 0000000.0.peg.915 [g150].